One subsystem of AGORA 1.03 Methanosphaera stadtmanae DSM 3091, a genome-scale metabolic model of Methanosphaera stadtmanae DSM 3091: 93 reactions and 3 genes.

- 3-Oxodecanoyl-[acyl-carrier protein] + proton + Nicotinamide adenine dinucleotide phosphate - reduced <-> (R)-3-Hydroxydecanoyl-[acyl-carrier protein] + Nicotinamide adenine dinucleotide phosphate in the cytosol. 3-oxoacyl-[acyl-carrier-protein] reductase (n-C10:0) (EC 1.1.1.100, 2.3.1.-, 2.3.1.85), encoded by g.948.peg.1065.
- 10-methyl-3-oxo-undecanoyl-ACP + proton + Nicotinamide adenine dinucleotide phosphate - reduced <-> 10-methyl-3-hydroxy-undecanoyl-ACP + Nicotinamide adenine dinucleotide phosphate in the cytosol. 10-methyl-3-oxo-undecanoyl-ACPNADP+ oxidoreductase, encoded by g.948.peg.1065.
- 3-Oxododecanoyl-[acyl-carrier protein] + proton + Nicotinamide adenine dinucleotide phosphate - reduced <-> (R)-3-Hydroxydodecanoyl-[acyl-carrier protein] + Nicotinamide adenine dinucleotide phosphate in the cytosol. 3-oxoacyl-[acyl-carrier-protein] reductase (n-C12:0) (EC 1.1.1.100, 2.3.1.-, 2.3.1.85), encoded by g.948.peg.1065.
- 12-methyl-3-oxo-tridecanoyl-ACP + proton + Nicotinamide adenine dinucleotide phosphate - reduced <-> 12-methyl-3-hydroxy-tridecanoyl-ACP + Nicotinamide adenine dinucleotide phosphate in the cytosol. 12-methyl-3-oxo-tridecanoyl-ACPNADP+ oxidoreductase, encoded by g.948.peg.1065.
- 3-Oxotetradecanoyl-[acyl-carrier protein] + proton + Nicotinamide adenine dinucleotide phosphate - reduced <-> (R)-3-Hydroxytetradecanoyl-[acyl-carrier protein] + Nicotinamide adenine dinucleotide phosphate in the cytosol. 3-oxoacyl-[acyl-carrier-protein] reductase (n-C14:0) (EC 1.1.1.100, 2.3.1.-, 2.3.1.85), encoded by g.948.peg.1065.
- 14-methyl-3-oxo-pentadecanoyl-ACP + proton + Nicotinamide adenine dinucleotide phosphate - reduced <-> 14-methyl-3-hydroxy-pentadecanoyl-ACP + Nicotinamide adenine dinucleotide phosphate in the cytosol. 14-methyl-3-oxo-pentadecanoyl-ACPNADP+ oxidoreductase, encoded by g.948.peg.1065.
- 3-Oxohexadecanoyl-[acyl-carrier protein] + proton + Nicotinamide adenine dinucleotide phosphate - reduced <-> R-3-hydroxypalmitoyl-[acyl-carrier protein] + Nicotinamide adenine dinucleotide phosphate in the cytosol. 3-oxoacyl-[acyl-carrier-protein] reductase (n-C16:0) (EC 1.1.1.100, 2.3.1.-, 2.3.1.85), encoded by g.948.peg.1065.
- 3-Oxooctadecanoyl-[acyl-carrier protein] + proton + Nicotinamide adenine dinucleotide phosphate - reduced <-> (R)-3-Hydroxyoctadecanoyl-[acyl-carrier protein] + Nicotinamide adenine dinucleotide phosphate in the cytosol. 3-oxoacyl-[acyl-carrier-protein] reductase (n-C18:0) (EC 1.1.1.100), encoded by g.948.peg.1065.
- 4-methyl-3-oxo-pentanoyl-ACP + proton + Nicotinamide adenine dinucleotide phosphate - reduced <-> 4-methyl-3-hydroxy-pentanoyl-ACP + Nicotinamide adenine dinucleotide phosphate in the cytosol. 4-methyl-3-oxo-pentanoyl-ACPNADP+ oxidoreductase, encoded by g.948.peg.1065.
- 3-Oxohexanoyl-[acyl-carrier protein] + proton + Nicotinamide adenine dinucleotide phosphate - reduced <-> (R)-3-Hydroxyhexanoyl-[acyl-carrier protein] + Nicotinamide adenine dinucleotide phosphate in the cytosol. 3-oxoacyl-[acyl-carrier-protein] reductase (n-C6:0) (EC 1.1.1.100, 2.3.1.-, 2.3.1.85), encoded by g.948.peg.1065.
- 6-methyl-3-oxo-heptanoyl-ACP + proton + Nicotinamide adenine dinucleotide phosphate - reduced <-> 6-methyl-3-hydroxy-heptanoyl-ACP + Nicotinamide adenine dinucleotide phosphate in the cytosol. 6-methyl-3-oxo-heptanoyl-ACPNADP+ oxidoreductase, encoded by g.948.peg.1065.
- 3-Oxooctanoyl-[acyl-carrier protein] + proton + Nicotinamide adenine dinucleotide phosphate - reduced <-> (R)-3-Hydroxyoctanoyl-[acyl-carrier protein] + Nicotinamide adenine dinucleotide phosphate in the cytosol. 3-oxoacyl-[acyl-carrier-protein] reductase (n-C8:0) (EC 1.1.1.100, 2.3.1.-, 2.3.1.85), encoded by g.948.peg.1065.
- 8-methyl-3-oxo-nonanoyl-ACP + proton + Nicotinamide adenine dinucleotide phosphate - reduced <-> 8-methyl-3-hydroxy-nonanoyl-ACP + Nicotinamide adenine dinucleotide phosphate in the cytosol. 8-methyl-3-oxo-nonanoyl-ACPNADP+ oxidoreductase, encoded by g.948.peg.1065.
- proton + Nicotinamide adenine dinucleotide - reduced + trans-Dec-2-enoyl-[acyl-carrier protein] -> Decanoyl-ACP (n-C10:0ACP) + Nicotinamide adenine dinucleotide in the cytosol. enoyl-[acyl-carrier-protein] reductase (NADH) (n-C10:0) (EC 2.3.1.-), no gene assigned.
- proton + Nicotinamide adenine dinucleotide - reduced + trans-Dodec-2-enoyl-[acyl-carrier protein] -> Dodecanoyl-ACP (n-C12:0ACP) + Nicotinamide adenine dinucleotide in the cytosol. enoyl-[acyl-carrier-protein] reductase (NADH) (n-C12:0) (EC 2.3.1.-), no gene assigned.
- Dodecanoyl-ACP (n-C12:0ACP) + 2 proton + Malonyl-[acyl-carrier protein] + Nicotinamide adenine dinucleotide phosphate - reduced -> (R)-3-Hydroxytetradecanoyl-[acyl-carrier protein] + acyl carrier protein + carbon dioxide + Nicotinamide adenine dinucleotide phosphate in the cytosol. 3-hydroxy-myristoyl-ACP synthesis, no gene assigned.
- acyl carrier protein + ATP + octadecanoate (n-C18:0) -> AMP + Octadecanoyl-ACP (n-C18:0ACP) + Diphosphate in the cytosol. acyl-[acyl-carrier-protein] synthetase  (n-C18:0) (EC 6.2.1.20), no gene assigned.
- 7 acyl carrier protein + 7 carbon dioxide + 8 Water + 16 Nicotinamide adenine dinucleotide phosphate + Octadecanoyl-ACP (n-C18:0ACP) -> Acetoacetyl-ACP + 23 proton + 7 Malonyl-[acyl-carrier protein] + 16 Nicotinamide adenine dinucleotide phosphate - reduced in the cytosol. Fatty acid biosynthesis (n-C18:0), reversed, no gene assigned.
- Acetoacetyl-ACP + proton + Nicotinamide adenine dinucleotide phosphate - reduced <-> (3R)-3-Hydroxyacyl-[acyl-carrier protein] + Nicotinamide adenine dinucleotide phosphate in the cytosol. 3-oxoacyl-[acyl-carrier-protein] reductase (n-C4:0) (EC 1.1.1.100), encoded by g.948.peg.1065.
- 10-methyl-dodecanoyl-ACP + proton + Malonyl-[acyl-carrier protein] -> 12-methyl-3-oxo-tetra-decanoyl-ACP + acyl carrier protein + carbon dioxide in the cytosol. 10-methyl-dodecanoyl-ACPmalonyl-[acyl-carrier-protein] C-acyltransferase (decarboxylating), no gene assigned.
- 12-methyl-3-oxo-tetra-decanoyl-ACP + proton + Nicotinamide adenine dinucleotide phosphate - reduced <-> 12-methyl-3-hydroxy-tetra-decanoyl-ACP + Nicotinamide adenine dinucleotide phosphate in the cytosol. 12-methyl-3-oxo-tetra-decanoyl-ACPNADP+ oxidoreductase, encoded by g.948.peg.1065.
- 12-methyl-3-hydroxy-tetra-decanoyl-ACP -> 12-methyl-trans-tetra-dec-2-enoyl-ACP + Water in the cytosol. 12-methyl-3-hydroxy-tetra-decanoyl-ACP hydro-lyase, no gene assigned.
- 12-methyl-trans-tetra-dec-2-enoyl-ACP + proton + Nicotinamide adenine dinucleotide - reduced -> 12-methyl-tetra-decanoyl-ACP + Nicotinamide adenine dinucleotide in the cytosol. 12-methyl-trans-tetra-dec-2-enoyl-ACPNAD+ oxidoreductase (A-specific), no gene assigned.
- 12-methyl-tetra-decanoyl-ACP + proton + Malonyl-[acyl-carrier protein] -> 14-methyl-3-oxo-hexa-decanoyl-ACP + acyl carrier protein + carbon dioxide in the cytosol. 12-methyl-tetra-decanoyl-ACPmalonyl-[acyl-carrier-protein] C-acyltransferase (decarboxylating), no gene assigned.
- 14-methyl-3-oxo-hexa-decanoyl-ACP + proton + Nicotinamide adenine dinucleotide phosphate - reduced <-> 14-methyl-3-hydroxy-hexa-decanoyl-ACP + Nicotinamide adenine dinucleotide phosphate in the cytosol. 14-methyl-3-oxo-hexa-decanoyl-ACPNADP+ oxidoreductase, encoded by g.948.peg.1065.
- 14-methyl-3-hydroxy-hexa-decanoyl-ACP -> 14-methyl-trans-hexa-dec-2-enoyl-ACP + Water in the cytosol. 14-methyl-3-hydroxy-hexa-decanoyl-ACP hydro-lyase, no gene assigned.
- 14-methyl-trans-hexa-dec-2-enoyl-ACP + proton + Nicotinamide adenine dinucleotide - reduced -> 14-methyl-hexa-decanoyl-ACP + Nicotinamide adenine dinucleotide in the cytosol. 14-methyl-trans-hexa-dec-2-enoyl-ACPNAD+ oxidoreductase (A-specific), no gene assigned.
- 11-methyl-dodecanoyl-ACP + proton + Malonyl-[acyl-carrier protein] -> 13-methyl-3-oxo-tetra-decanoyl-ACP + acyl carrier protein + carbon dioxide in the cytosol. 11-methyl-dodecanoyl-ACPmalonyl-[acyl-carrier-protein] C-acyltransferase (decarboxylating), no gene assigned.
- 13-methyl-3-oxo-tetra-decanoyl-ACP + proton + Nicotinamide adenine dinucleotide phosphate - reduced <-> 13-methyl-3-hydroxy-tetra-decanoyl-ACP + Nicotinamide adenine dinucleotide phosphate in the cytosol. 13-methyl-3-oxo-tetra-decanoyl-ACPNADP+ oxidoreductase, encoded by g.948.peg.1065.
- 13-methyl-3-hydroxy-tetra-decanoyl-ACP -> 13-methyl-trans-tetra-dec-2-enoyl-ACP + Water in the cytosol. 13-methyl-3-hydroxy-tetra-decanoyl-ACP hydro-lyase, no gene assigned.
- 13-methyl-trans-tetra-dec-2-enoyl-ACP + proton + Nicotinamide adenine dinucleotide - reduced -> 13-methyl-tetra-decanoyl-ACP + Nicotinamide adenine dinucleotide in the cytosol. 13-methyl-trans-tetra-dec-2-enoyl-ACPNAD+ oxidoreductase (A-specific), no gene assigned.
- 13-methyl-tetra-decanoyl-ACP + proton + Malonyl-[acyl-carrier protein] -> 15-methyl-3-oxo-hexa-decanoyl-ACP + acyl carrier protein + carbon dioxide in the cytosol. 13-methyl-tetra-decanoyl-ACPmalonyl-[acyl-carrier-protein] C-acyltransferase (decarboxylating), no gene assigned.
- 15-methyl-3-oxo-hexa-decanoyl-ACP + proton + Nicotinamide adenine dinucleotide phosphate - reduced <-> 15-methyl-3-hydroxy-hexa-decanoyl-ACP + Nicotinamide adenine dinucleotide phosphate in the cytosol. 15-methyl-3-oxo-hexa-decanoyl-ACPNADP+ oxidoreductase, encoded by g.948.peg.1065.
- 15-methyl-3-hydroxy-hexa-decanoyl-ACP -> 15-methyl-trans-hexa-dec-2-enoyl-ACP + Water in the cytosol. 15-methyl-3-hydroxy-hexa-decanoyl-ACP hydro-lyase, no gene assigned.
- 15-methyl-trans-hexa-dec-2-enoyl-ACP + proton + Nicotinamide adenine dinucleotide phosphate - reduced -> 15-methyl-hexa-decanoyl-ACP + Nicotinamide adenine dinucleotide phosphate in the cytosol. 15mtpalm2eACP[c][e]:nad[c]P+ oxidoreductase (A-specific), no gene assigned.
- 3-methylbutanoyl-ACP,isovaleryl-ACP + proton + Malonyl-[acyl-carrier protein] -> 5-methyl-3-oxo-hexanoyl-ACP + acyl carrier protein + carbon dioxide in the cytosol. 3-methylbutanoyl-ACPmalonyl-[acyl-carrier-protein] C-acyltransferase (decarboxylating), no gene assigned.
- 5-methyl-3-oxo-hexanoyl-ACP + proton + Nicotinamide adenine dinucleotide phosphate - reduced <-> 5-methyl-3-hydroxy-hexanoyl-ACP + Nicotinamide adenine dinucleotide phosphate in the cytosol. 5-methyl-3-oxo-hexanoyl-ACPNADP+ oxidoreductase, encoded by g.948.peg.1065.
- 5-methyl-3-hydroxy-hexanoyl-ACP -> 5-methyl-trans-hex-2-enoyl-ACP + Water in the cytosol. 5-methyl-3-hydroxy-hexanoyl-ACP hydro-lyase, no gene assigned.
- 5-methyl-trans-hex-2-enoyl-ACP + proton + Nicotinamide adenine dinucleotide - reduced -> 5-methyl-hexanoyl-ACP + Nicotinamide adenine dinucleotide in the cytosol. 5-methyl-trans-hex-2-enoyl-ACPNAD+ oxidoreductase (A-specific), no gene assigned.
- 5-methyl-hexanoyl-ACP + proton + Malonyl-[acyl-carrier protein] -> 7-methyl-3-oxo-octanoyl-ACP + acyl carrier protein + carbon dioxide in the cytosol. 5-methyl-hexanoyl-ACPmalonyl-[acyl-carrier-protein] C-acyltransferase (decarboxylating), no gene assigned.
- 7-methyl-3-oxo-octanoyl-ACP + proton + Nicotinamide adenine dinucleotide phosphate - reduced <-> 7-methyl-3-hydroxy-octanoyl-ACP + Nicotinamide adenine dinucleotide phosphate in the cytosol. 7-methyl-3-oxo-octanoyl-ACPNADP+ oxidoreductase, encoded by g.948.peg.1065.
- 7-methyl-3-hydroxy-octanoyl-ACP -> 7-methyl-trans-oct-2-enoyl-ACP + Water in the cytosol. 7-methyl-3-hydroxy-octanoyl-ACP hydro-lyase, no gene assigned.
- 7-methyl-trans-oct-2-enoyl-ACP + proton + Nicotinamide adenine dinucleotide - reduced -> 7-methyl-octanoyl-ACP + Nicotinamide adenine dinucleotide in the cytosol. 7-methyl-trans-oct-2-enoyl-ACPNAD+ oxidoreductase (A-specific), no gene assigned.
- 7-methyl-octanoyl-ACP + proton + Malonyl-[acyl-carrier protein] -> 9-methyl-3-oxo-decanoyl-ACP + acyl carrier protein + carbon dioxide in the cytosol. 7-methyl-octanoyl-ACPmalonyl-[acyl-carrier-protein] C-acyltransferase (decarboxylating), no gene assigned.
- 9-methyl-3-oxo-decanoyl-ACP + proton + Nicotinamide adenine dinucleotide phosphate - reduced <-> 9-methyl-3-hydroxy-decanoyl-ACP + Nicotinamide adenine dinucleotide phosphate in the cytosol. 9-methyl-3-oxo-decanoyl-ACPNADP+ oxidoreductase, encoded by g.948.peg.1065.
- 9-methyl-3-hydroxy-decanoyl-ACP -> 9-methyl-trans-dec-2-enoyl-ACP + Water in the cytosol. 9-methyl-3-hydroxy-decanoyl-ACP hydro-lyase, no gene assigned.
- 9-methyl-trans-dec-2-enoyl-ACP + proton + Nicotinamide adenine dinucleotide phosphate - reduced -> 9-methyl-decanoyl-ACP + Nicotinamide adenine dinucleotide phosphate in the cytosol. 9mtdec2eACP[c][e]:nad[c]P+ oxidoreductase (A-specific, no gene assigned.
- 9-methyl-decanoyl-ACP + proton + Malonyl-[acyl-carrier protein] -> 11-methyl-3-oxo-dodecanoyl-ACP + acyl carrier protein + carbon dioxide in the cytosol. 9-methyl-decanoyl-ACPmalonyl-[acyl-carrier-protein] C-acyltransferase (decarboxylating), no gene assigned.
- 11-methyl-3-oxo-dodecanoyl-ACP + proton + Nicotinamide adenine dinucleotide phosphate - reduced <-> 11-methyl-3-hydroxy-dodecanoyl-ACP + Nicotinamide adenine dinucleotide phosphate in the cytosol. 11-methyl-3-oxo-dodecanoyl-ACPNADP+ oxidoreductase, encoded by g.948.peg.1065.
- 11-methyl-3-hydroxy-dodecanoyl-ACP -> 11-methyl-trans-dodec-2-enoyl-ACP + Water in the cytosol. 11-methyl-3-hydroxy-dodecanoyl-ACP hydro-lyase, no gene assigned.
- 11-methyl-trans-dodec-2-enoyl-ACP + proton + Nicotinamide adenine dinucleotide phosphate - reduced -> 11-methyl-dodecanoyl-ACP + Nicotinamide adenine dinucleotide phosphate in the cytosol. 11mtddec2eACP[c][e]:nad[c]P+ oxidoreductase (A-specific), no gene assigned.
- 2-methylbutanoyl-ACP,2-methylbutyryl-ACP + proton + Malonyl-[acyl-carrier protein] -> 4-methyl-3-oxo-hexanoyl-ACP + acyl carrier protein + carbon dioxide in the cytosol. 4-methyl-3-oxo-hexanoyl-ACPmalonyl-[acyl-carrier-protein] C-acyltransferase (decarboxylating), no gene assigned.
- 4-methyl-3-oxo-hexanoyl-ACP + proton + Nicotinamide adenine dinucleotide phosphate - reduced <-> 4-methyl-3-hydroxy-hexanoyl-ACP + Nicotinamide adenine dinucleotide phosphate in the cytosol. 4-methyl-3-oxo-hexanoyl-ACPNADP+ oxidoreductase, encoded by g.948.peg.1065.
- 4-methyl-3-hydroxy-hexanoyl-ACP -> 4-methyl-trans-hex-2-enoyl-ACP + Water in the cytosol. 4-methyl-3-hydroxy-hexanoyl-ACP hydro-lyase, no gene assigned.
- 4-methyl-trans-hex-2-enoyl-ACP + proton + Nicotinamide adenine dinucleotide - reduced -> 4-methyl-hexanoyl-ACP + Nicotinamide adenine dinucleotide in the cytosol. 4-methyl-trans-hex-2-enoyl-ACPNAD+ oxidoreductase (A-specific), no gene assigned.
- 4-methyl-hexanoyl-ACP + proton + Malonyl-[acyl-carrier protein] -> 6-methyl-3-oxo-octanoyl-ACP + acyl carrier protein + carbon dioxide in the cytosol. 4-methyl-hexanoyl-ACPmalonyl-[acyl-carrier-protein] C-acyltransferase (decarboxylating), no gene assigned.
- 6-methyl-3-oxo-octanoyl-ACP + proton + Nicotinamide adenine dinucleotide phosphate - reduced <-> 6-methyl-3-hydroxy-octanoyl-ACP + Nicotinamide adenine dinucleotide phosphate in the cytosol. 6-methyl-3-oxo-octanoyl-ACPNADP+ oxidoreductase, encoded by g.948.peg.1065.
- 6-methyl-3-hydroxy-octanoyl-ACP -> 6-methyl-trans-oct-2-enoyl-ACP + Water in the cytosol. 6-methyl-3-hydroxy-octanoyl-ACP hydro-lyase, no gene assigned.
- 6-methyl-trans-oct-2-enoyl-ACP + proton + Nicotinamide adenine dinucleotide phosphate - reduced -> 6-methyl-octanoyl-ACP + Nicotinamide adenine dinucleotide phosphate in the cytosol. 6mtoct2eACP[c][e]:nad[c]P+ oxidoreductase (A-specific), no gene assigned.
- 6-methyl-octanoyl-ACP + proton + Malonyl-[acyl-carrier protein] -> 8-methyl-3-oxo-decanoyl-ACP + acyl carrier protein + carbon dioxide in the cytosol. 6-methyl-octanoyl-ACPmalonyl-[acyl-carrier-protein] C-acyltransferase (decarboxylating), no gene assigned.
- 8-methyl-3-oxo-decanoyl-ACP + proton + Nicotinamide adenine dinucleotide phosphate - reduced <-> 8-methyl-3-hydroxy-decanoyl-ACP + Nicotinamide adenine dinucleotide phosphate in the cytosol. 8-methyl-3-oxo-decanoyl-ACPNADP+ oxidoreductase, encoded by g.948.peg.1065.
- 8-methyl-3-hydroxy-decanoyl-ACP -> 8-methyl-trans-dec-2-enoyl-ACP + Water in the cytosol. 8-methyl-3-hydroxy-decanoyl-ACP hydro-lyase, no gene assigned.
- 8-methyl-trans-dec-2-enoyl-ACP + proton + Nicotinamide adenine dinucleotide - reduced -> 8-methyl-decanoyl-ACP + Nicotinamide adenine dinucleotide in the cytosol. 8-methyl-trans-dec-2-enoyl-ACPNAD+ oxidoreductase (A-specific), no gene assigned.
- 8-methyl-decanoyl-ACP + proton + Malonyl-[acyl-carrier protein] -> 10-methyl-3-oxo-dodecanoyl-ACP + acyl carrier protein + carbon dioxide in the cytosol. 8-methyl-decanoyl-ACPmalonyl-[acyl-carrier-protein] C-acyltransferase (decarboxylating), no gene assigned.
- 10-methyl-3-oxo-dodecanoyl-ACP + proton + Nicotinamide adenine dinucleotide phosphate - reduced <-> 10-methyl-3-hydroxy-dodecanoyl-ACP + Nicotinamide adenine dinucleotide phosphate in the cytosol. 10-methyl-3-oxo-dodecanoyl-ACPNADP+ oxidoreductase, encoded by g.948.peg.1065.
- 10-methyl-3-hydroxy-dodecanoyl-ACP -> 10-methyl-trans-dodec-2-enoyl-ACP + Water in the cytosol. 10-methyl-3-hydroxy-dodecanoyl-ACP hydro-lyase, no gene assigned.
- 10-methyl-trans-dodec-2-enoyl-ACP + proton + Nicotinamide adenine dinucleotide phosphate - reduced -> 10-methyl-dodecanoyl-ACP + Nicotinamide adenine dinucleotide phosphate in the cytosol. 10mtddec2eACP[c][e]:nad[c]P+ oxidoreductase (A-specific), no gene assigned.
- proton + Nicotinamide adenine dinucleotide - reduced + trans-Tetradec-2-enoyl-[acyl-carrier protein] -> Myristoyl-ACP (n-C14:0ACP) + Nicotinamide adenine dinucleotide in the cytosol. enoyl-[acyl-carrier-protein] reductase (NADH) (n-C14:0) (EC 2.3.1.-), no gene assigned.
- proton + Nicotinamide adenine dinucleotide - reduced + trans-Hexadec-2-enoyl-[acyl-carrier protein] -> Nicotinamide adenine dinucleotide + Palmitoyl-ACP (n-C16:0ACP) in the cytosol. enoyl-[acyl-carrier-protein] reductase (NADH) (n-C16:0) (EC 1.3.1.9), no gene assigned.
- proton + Nicotinamide adenine dinucleotide - reduced + trans-octadec-2-enoyl-[acyl-carrier protein] -> Nicotinamide adenine dinucleotide + Octadecanoyl-ACP (n-C18:0ACP) in the cytosol. enoyl-[acyl-carrier-protein] reductase (NADH) (n-C18:0) (EC 1.3.1.9), no gene assigned.
- But-2-enoyl-[acyl-carrier protein] + proton + Nicotinamide adenine dinucleotide - reduced -> Butyryl-ACP (n-C4:0ACP) + Nicotinamide adenine dinucleotide in the cytosol. enoyl-[acyl-carrier-protein] reductase (NADH) (n-C4:0) (EC 2.3.1.-), no gene assigned.
- proton + Nicotinamide adenine dinucleotide - reduced + trans-Hex-2-enoyl-[acyl-carrier protein] -> Hexanoyl-ACP (n-C6:0ACP) + Nicotinamide adenine dinucleotide in the cytosol. enoyl-[acyl-carrier-protein] reductase (NADH) (n-C6:0) (EC 2.3.1.-), no gene assigned.
- proton + Nicotinamide adenine dinucleotide - reduced + trans-Oct-2-enoyl-[acyl-carrier protein] -> Nicotinamide adenine dinucleotide + Octanoyl-ACP (n-C8:0ACP) in the cytosol. enoyl-[acyl-carrier-protein] reductase (NADH) (n-C8:0) (EC 2.3.1.-), no gene assigned.
- ATP + Coenzyme A + tetradecanoate (n-C14:0) <-> AMP + Diphosphate + Tetradecanoyl-CoA (n-C14:0CoA) in the cytosol. fatty-acid--CoA ligase (tetradecanoate), encoded by g.948.peg.295.
- ATP + Coenzyme A + Hexadecanoate (n-C16:0) <-> AMP + Palmitoyl-CoA (n-C16:0CoA) + Diphosphate in the cytosol. fatty-acid--CoA ligase (hexadecanoate) (EC 6.2.1.3), encoded by g.948.peg.295.
- ATP + Coenzyme A + Hexadecenoate (n-C16:1) <-> AMP + Hexadecenoyl-CoA (n-C16:1CoA) + Diphosphate in the cytosol. Fatty-Acid- Coenzyme A Ligase (Hexadecenoate), encoded by g.948.peg.295.
- ATP + Coenzyme A + octadecanoate (n-C18:0) <-> AMP + Diphosphate + Stearoyl-CoA (n-C18:0CoA) in the cytosol. fatty-acid--CoA ligase (octadecanoate) (EC 6.2.1.3), encoded by g.948.peg.295.
- ATP + Coenzyme A + octadecenoate (n-C18:1) <-> AMP + Octadecenoyl-CoA (n-C18:1CoA) + Diphosphate in the cytosol. fatty-acid--CoA ligase (octadecenoate), encoded by g.948.peg.295.
- ATP + Coenzyme A + Fatty acid (Anteiso-C15:0) <-> fa4coa,Anteiso-C15:0 CoA Anteisopentadecanoyl-CoA + AMP + Diphosphate in the cytosol. fatty-acid--CoA ligase (ANTEISO15), encoded by g.948.peg.295.
- ATP + Coenzyme A + Fatty acid (Anteiso-C17:0) <-> fa12coa,Anteiso-C17:0 CoA Anteisoheptadecanoyl-CoA + AMP + Diphosphate in the cytosol. fatty-acid--CoA ligase (ANTEISO17), encoded by g.948.peg.295.
- ATP + Coenzyme A + Fatty acid (Iso-C14:0) <-> AMP + fa1coa,Iso-C14:0 CoA Isotetradecanoyl-CoA + Diphosphate in the cytosol. fatty-acid--CoA ligase (ISO14), encoded by g.948.peg.295.
- ATP + Coenzyme A + Fatty acid (Iso-C15:0) <-> AMP + fa3coa,Iso-C15:0 CoA Isopentadecanoyl-CoA + Diphosphate in the cytosol. fatty-acid--CoA ligase (ISO15), encoded by g.948.peg.295.
- ATP + Coenzyme A + Fatty acid (iso-C16:0) <-> AMP + fa6coa,Iso-C16:0 CoA Isohexadecanoyl-CoA + Diphosphate in the cytosol. fatty-acid--CoA ligase (ISO16), encoded by g.948.peg.295.
- ATP + Coenzyme A + Fatty acid (Iso-C17:0) <-> AMP + fa11coa, Iso-C17:0 CoA Isoheptadecanoyl-CoA + Diphosphate in the cytosol. fatty-acid--CoA ligase (ISO17), encoded by g.948.peg.295.
- Acetoacetyl-CoA + proton + Nicotinamide adenine dinucleotide - reduced <-> (S)-3-hydroxybutanoyl-CoA(4-) + Nicotinamide adenine dinucleotide in the cytosol. 3-hydroxyacyl-CoA dehydrogenase (acetoacetyl-CoA) (EC 1.1.1.35), encoded by unknown gene and g.948.peg.1350.
- 3-Oxohexanoyl-CoA + proton + Nicotinamide adenine dinucleotide - reduced <-> (S)-3-Hydroxyhexanoyl-CoA + Nicotinamide adenine dinucleotide in the cytosol. 3-hydroxyacyl-CoA dehydrogenase (3-oxohexanoyl-CoA) (EC 1.1.1.211, 1.1.1.35), encoded by unknown gene and g.948.peg.1350.
- 3-Oxooctanoyl-CoA + proton + Nicotinamide adenine dinucleotide - reduced <-> (S)-3-Hydroxyoctanoyl-CoA + Nicotinamide adenine dinucleotide in the cytosol. 3-hydroxyacyl-CoA dehydrogenase (3-oxooctanoyl-CoA) (EC 1.1.1.211, 1.1.1.35), encoded by unknown gene and g.948.peg.1350.
- 3-Oxodecanoyl-CoA + proton + Nicotinamide adenine dinucleotide - reduced <-> (S)-3-Hydroxydecanoyl-CoA + Nicotinamide adenine dinucleotide in the cytosol. 3-hydroxyacyl-CoA dehydrogenase (3-oxodecanoyl-CoA) (EC 1.1.1.211, 1.1.1.35), encoded by unknown gene and g.948.peg.1350.
- 3-Oxododecanoyl-CoA + proton + Nicotinamide adenine dinucleotide - reduced <-> (S)-3-Hydroxydodecanoyl-CoA + Nicotinamide adenine dinucleotide in the cytosol. 3-hydroxyacyl-CoA dehydrogenase (3-oxododecanoyl-CoA) (EC 1.1.1.211, 1.1.1.35), encoded by unknown gene and g.948.peg.1350.
- 3-Oxotetradecanoyl-CoA + proton + Nicotinamide adenine dinucleotide - reduced <-> (S)-3-Hydroxytetradecanoyl-CoA + Nicotinamide adenine dinucleotide in the cytosol. 3-hydroxyacyl-CoA dehydrogenase (3-oxotetradecanoyl-CoA) (EC 1.1.1.211, 1.1.1.35), encoded by unknown gene and g.948.peg.1350.
- 3-oxopalmitoyl-CoA(4-) + proton + Nicotinamide adenine dinucleotide - reduced <-> (S)-3-Hydroxyhexadecanoyl-CoA + Nicotinamide adenine dinucleotide in the cytosol. 3-hydroxyacyl-CoA dehydrogenase (3-oxohexadecanoyl-CoA) (EC 1.1.1.211, 1.1.1.35), encoded by unknown gene and g.948.peg.1350.
- (2S,3S)-3-hydroxy-2-methylbutanoyl-CoA(4-) + Nicotinamide adenine dinucleotide <-> 2-methylacetoacetyl-CoA(4-) + proton + Nicotinamide adenine dinucleotide - reduced in the cytosol. 3-hydroxyacyl-CoA dehydrogenase (2-Methylacetoacetyl-CoA) (EC 1.1.1.178, 1.1.1.35), encoded by unknown gene and g.948.peg.1350.
- (3S)-3-Hydroxyadipyl-CoA + Nicotinamide adenine dinucleotide -> proton + Nicotinamide adenine dinucleotide - reduced + 3-Oxoadipyl-CoA in the cytosol. 3-hydroxyadipyl-CoA dehydrogenase (NADH) (EC 1.1.1.157, 1.1.1.35), encoded by unknown gene and g.948.peg.1350.

Genes: g.948.peg.1065, g.948.peg.295, g.948.peg.1350

Subsystem: Fatty acid synthesis